One subsystem of iCN718 strain model 470.3358, a genome-scale metabolic model of Acinetobacter baumannii strain 470.3358: 8 reactions and 7 genes.

reaction | equation | compartment | EC | gene rule | PMID
Aspartate carbamoyltransferase | L-Aspartate + Carbamoyl phosphate ⇌ N-Carbamoyl-L-aspartate + H+ + Phosphate | cytosol | 2.1.3.2 | ABAYE2578 | -
DHR_1 | N-Carbamoyl-L-aspartate ⇌ (S)-Dihydroorotate + H2O + H+ | cytosol | - | ABAYE0128 | -
Dihydoorotic acid dehydrogenase (quinone8) | (S)-Dihydroorotate + Ubiquinone-8 → Orotate C5H3N2O4 + Ubiquinol-8 | cytosol | - | ABAYE1278 | -
Orotate phosphoribosyltransferase | Orotidine 5'-phosphate + Diphosphate ⇌ Orotate C5H3N2O4 + 5-Phospho-alpha-D-ribose 1-diphosphate | cytosol | 2.4.2.10 | ABAYE0144 | -
Dihydroorotic acid (menaquinone-8) | (S)-Dihydroorotate + Menaquinone 8 → Menaquinol 8 + Orotate C5H3N2O4 | cytosol | - | ABAYE1278 | -
Orotidine-5'-phosphate decarboxylase | H+ + Orotidine 5'-phosphate → CO2 + UMP C9H11N2O9P | cytosol | 4.1.1.23 | ABAYE2058 | -
Nucleoside-diphosphate kinase (ATP:UDP) | ATP C10H12N5O13P3 + UDP C9H11N2O12P2 ⇌ ADP C10H12N5O10P2 + UTP C9H11N2O15P3 | cytosol | 2.7.4.6 | ABAYE3267 | -
CTP synthase  NH3 | ATP C10H12N5O13P3 + Ammonium + UTP C9H11N2O15P3 → ADP C10H12N5O10P2 + CTP C9H12N3O14P3 + 2 H+ + Phosphate | cytosol | 6.3.4.2 | pyrG | -

Subsystem: Pyrimidine metabolism (De novo)